One subsystem of YT_bin_6_pep (JianfengLiu1/Biohydrogen_GEMs_iMeta), a genome-scale metabolic model of an organism or community that the file does not name: 3 reactions and 2 genes.
The model file names no subsystems; reactions are grouped by the subsystem or pathway that their identifiers have in BiGG, VMH, KEGG or MetaCyc, so a group may be only a fragment of its pathway.

- Chorismate [extracellular space] + H+ [extracellular space] → Chorismate [cytosol] + H+ [cytosol]. Chorismate transport inout via proton symport, no gene assigned.
- H+ [extracellular space] + Sodium [extracellular space] → H+ [cytosol] + Sodium [cytosol]. NAt6, encoded by YT_bin_6_GM000491.
- Sodium [extracellular space] + Phosphate [extracellular space] → Sodium [cytosol] + Phosphate [cytosol]. Major Facilitator(MFS) TCDB:2.A.1.14.6, encoded by YT_bin_6_GM000863.

Genes: YT_bin_6_GM000491, YT_bin_6_GM000863

Subsystem: Secondary transporters